MetaCyc:neoxanthin biosynthesis in an organism or community that the file does not name
Subsystem of Model Exported from COBRA Toolbox (emilpaulitz/PCM), a genome-scale metabolic model of an organism or community that the file does not name. It holds 6 reactions and 2 genes.

reaction | equation | compartment | EC | gene rule | PMID
violaxanthin-neoxanthin isomerase (epoxide-opening) | Violaxanthin + 0.448197 prot_standard => neoxanthin | chloroplast | 5.3.99.9 | - | -
violaxanthin-neoxanthin isomerase (epoxide-opening) (reversible) | neoxanthin + 0.448197 prot_standard => Violaxanthin | chloroplast | 5.3.99.9 | - | -
rxn04758 | neoxanthin + 18.0239 prot_G01009 => 9'-cis-Neoxanthin | chloroplast | 1.14.15.24 | ATAre_1_4G32330 | -
R06949 (reversible) | 9'-cis-Neoxanthin + 18.0239 prot_G01009 => neoxanthin | chloroplast | 1.14.15.24 | ATAre_1_4G32330 | -
rxn04758 | neoxanthin + 0.413343 prot_G01399 => 9'-cis-Neoxanthin | chloroplast | 1.14.15.24 | ATAre_1_5G50510 | -
R06949 (reversible) | 9'-cis-Neoxanthin + 0.413343 prot_G01399 => neoxanthin | chloroplast | 1.14.15.24 | ATAre_1_5G50510 | -

Genes: ATAre_1_4G32330, ATAre_1_5G50510